iBWG_1329 (pascalaldo/bigg_models_data): Anaplerotic Reactions
Organism: an organism or community that the file does not name
8 reactions and 10 genes.
The model file names no subsystems; reactions are grouped by the subsystem or pathway that their identifiers have in BiGG, VMH, KEGG or MetaCyc, so a group may be only a fragment of its pathway.

1. Isocitrate lyase (ICL), EC 4.1.3.1
   Isocitrate -> Glyoxylate + Succinate  (cytosol)
   Genes: BWG_3671

2. malate synthase (MALS), EC 2.3.3.9
   Acetyl-CoA + Glyoxylate + H2O -> CoA + H+ + L-Malate  (cytosol)
   Genes: BWG_3670 or BWG_2694

3. malic enzyme (NAD) (ME1), EC 1.1.1.38, 1.1.1.39
   L-Malate + NAD+ -> CO2 + NADH + Pyruvate  (cytosol)
   Genes: BWG_1300

4. malic enzyme (NADP) (ME2), EC 1.1.1.40
   L-Malate + NADP+ -> CO2 + NADPH + Pyruvate  (cytosol)
   Genes: BWG_2225

5. inorganic diphosphatase (PPA), EC 3.6.1.1
   H2O + Diphosphate -> H+ + 2 Phosphate  (cytosol)
   Genes: BWG_2480 or BWG_3936 or BWG_2266

6. inorganic triphosphatase (PPA2), EC 3.6.1.25
   H2O + Inorganic triphosphate -> H+ + Phosphate + Diphosphate  (cytosol)
   Genes: BWG_2266 or BWG_2480

7. phosphoenolpyruvate carboxylase (PPC), EC 4.1.1.31
   CO2 + H2O + Phosphoenolpyruvate -> H+ + Oxaloacetate + Phosphate  (cytosol)
   Genes: BWG_3624

8. phosphoenolpyruvate carboxykinase (PPCK), EC 4.1.1.49
   ATP + Oxaloacetate -> ADP + CO2 + Phosphoenolpyruvate  (cytosol)
   Genes: BWG_3094